Galactose metabolism in Vibrio fischeri (strain ATCC 700601 / ES114)
Subsystem of Path2Models BMID000000141632, a genome-scale metabolic model of Vibrio fischeri (strain ATCC 700601 / ES114). It holds 25 reactions and 29 genes.
The model assigns no subsystems; reactions are grouped by the KEGG pathway of their KEGG reaction, so a group may be only a fragment of its pathway. Arrows are two-way because the pipeline did not curate directions.

1. alpha-D-Glucose 1-phosphate 1,6-phosphomutase (MNXR34277_i), EC 5.4.2.10, 5.4.2.2, 5.4.2.5, 5.4.2.6, 5.4.2.8
   alpha-D-glucose 6-phosphate(2-) <=> alpha-D-glucose 1-phosphate(2-)  (intracellular)
   Genes: pgm or MetaCyc_GIWP_865_MONOMER or MetaCyc_GIWP_1114_MONOMER or MetaCyc_GIWP_2266_MONOMER
   KEGG R00959

2. UTP:alpha-D-glucose-1-phosphate uridylyltransferase (MNXR37123_i), EC 2.7.7.9
   H(+) + diphosphate(3-) + UDP-D-glucose(2-) <=> H(+) + UTP (3-) + alpha-D-glucose 1-phosphate(2-)  (intracellular)
   Genes: galU or MetaCyc_GIWP_348_MONOMER
   KEGG R00289

3. UDP-glucose:alpha-D-galactose-1-phosphate uridylyltransferase (MNXR56013_i), EC 2.7.7.12
   alpha-D-galactose 1-phosphate(2-) + UDP-D-glucose(2-) <=> alpha-D-glucose 1-phosphate(2-) + UDP-alpha-D-galactose  (intracellular)
   Genes: VF_RS15220 or MetaCyc_GIWP_3095_MONOMER
   KEGG R00955

4. UDP-glucose 4-epimerase (MNXR55998_i), EC 5.1.3.2
   UDP-D-glucose(2-) <=> UDP-alpha-D-galactose  (intracellular)
   Genes: galE or galE or MetaCyc_GIWP_3094_MONOMER or MetaCyc_GIWP_200_MONOMER
   KEGG R00291

5. UTP:alpha-D-galactose-1-phosphate uridylyltransferase (MNXR55540_i), EC 2.7.7.10
   H(+) + diphosphate(3-) + UDP-alpha-D-galactose <=> H(+) + UTP (3-) + alpha-D-galactose 1-phosphate(2-)  (intracellular)
   Genes: VF_RS15220 or MetaCyc_GIWP_3095_MONOMER
   KEGG R00502

6. ATP:D-galactose 1-phosphotransferase (MNXR32659_i), EC 2.7.1.6
   H(+) + alpha-D-galactose 1-phosphate(2-) + ADP <=> ATP + D-galactopyranose  (intracellular)
   Genes: galK
   KEGG R01092

7. R03634 (MNXR35877_i), EC 3.2.1.22
   raffinose + D-galactopyranose <=> stachyose + H2O  (intracellular)
   Genes: VF_RS14980
   KEGG R03634, R06152

8. R05549 (MNXR59878_i), EC 3.2.1.22
   melibiose + D-galactopyranose <=> manninotriose + H2O  (intracellular)
   Genes: VF_RS14980
   KEGG R05549, R06096

9. Raffinose galactohydrolase (MNXR32322_i), EC 3.2.1.22
   H2O + raffinose <=> sucrose + D-galactopyranose  (intracellular)
   Genes: VF_RS14980
   KEGG R01103, R06070

10. Galactosylglycerol galactohydrolase (MNXR31560_i), EC 3.2.1.22
   H2O + 3-beta-D-galactosyl-sn-glycerol <=> alditol + D-galactopyranose  (intracellular)
   Genes: VF_RS14980
   KEGG R01104

11. Epimelibiose galactohydrolase (MNXR31168_i), EC 3.2.1.22
   H2O + Epimelibiose <=> D-mannopyranose + D-galactopyranose  (intracellular)
   Genes: VF_RS14980
   KEGG R01329, R06142

12. Melibiitol galactohydrolase (MNXR55703_i), EC 3.2.1.22
   H2O + 1-O-β-D-glucopyranosyl-D-mannitol <=> D-glucitol + D-galactopyranose  (intracellular)
   Genes: VF_RS14980
   KEGG R02926

13. 3-O-alpha-D-Galactosyl-1D-myo-inositol galactohydrolase (MNXR31508_i), EC 3.2.1.22
   H2O + alpha-D-galactosyl-(1->3)-1D-myo-inositol <=> myo-inositol + D-galactopyranose  (intracellular)
   Genes: VF_RS14980
   KEGG R01194, R06093

14. Lactose galactohydrolase (MNXR35625_i), EC 3.2.1.108, 3.2.1.23
   H2O + lactose <=> D-galactopyranose + alpha-D-glucose  (intracellular)
   Genes: VF_RS15185 or ebgA
   KEGG R01678, R06098

15. melibiose galactohydrolase (MNXR31035_i), EC 3.2.1.20, 3.2.1.22
   melibiose + H2O <=> D-glucopyranose + D-galactopyranose  (intracellular)
   Genes: VF_RS14980
   KEGG R01101, R06091

16. UTP:D-Tagatose 6-phosphate 1-phosphotransferase (MNXR59464_i), EC 2.7.1.11
   2 H(+) + D-tagatose 1,6-bisphosphate + UDP <=> UTP (3-) + D-tagatofuranose 6-phosphate(2-)  (intracellular)
   Genes: pfkA
   KEGG R03238

17. ATP:D-tagatose-6-phosphate 1-phosphotransferase (MNXR4173_i), EC 2.7.1.11, 2.7.1.144, 2.7.1.145, 2.7.1.56
   H(+) + D-tagatose 1,6-bisphosphate + ADP <=> ATP + D-tagatofuranose 6-phosphate(2-)  (intracellular)
   Genes: pfkA
   KEGG R03236

18. CTP:D-Tagatose 6-phosphate 1-phosphotransferase (MNXR59463_i), EC 2.7.1.11
   2 H(+) + D-tagatose 1,6-bisphosphate + CDP <=> CTP(3-) + D-tagatofuranose 6-phosphate(2-)  (intracellular)
   Genes: pfkA
   KEGG R03237

19. ITP:D-Tagatose 6-phosphate 1-phosphotransferase (MNXR59465_i), EC 2.7.1.11
   2 H(+) + D-tagatose 1,6-bisphosphate + IDP <=> ITP(3-) + D-tagatofuranose 6-phosphate(2-)  (intracellular)
   Genes: pfkA
   KEGG R03239

20. D-Galactose 6-phosphate ketol-isomerase (MNXR55526_i), EC 5.3.1.26
   D-tagatofuranose 6-phosphate(2-) <=> D-galactose 6-phosphate  (intracellular)
   Genes: MetaCyc_GIWP_2648_MONOMER
   KEGG R03240

21. UDP-D-galactopyranose furanomutase (MNXR55999_i), EC 5.4.99.9
   UDP-alpha-D-galactose <=> UDP-alpha-D-galactofuranose  (intracellular)
   KEGG R00505

22. D-tagatose 1,6-bisphosphate D-glyceraldehyde-3-phosphate-lyase (glycerone-phosphate-forming) (MNXR5031_i), EC 4.1.2.40
   D-tagatose 1,6-bisphosphate <=> D-glyceraldehyde 3-phosphate + glycerone phosphate  (intracellular)
   Genes: VF_RS18395 or kbaZ or MetaCyc_GIWP_3747_MONOMER or MetaCyc_GIWP_3763_MONOMER
   KEGG R01069

23. Protein-N(pai)-phosphohistidine:N-Acetyl-D-galactosamine N(pai)-phosphotransferase (MNXR60756_i), EC 2.7.1.69
   2 H(+) + Protein histidine + N-acetyl-D-galactosamine 6-phosphate <=> N-acetyl-D-galactosamine + Protein N(pi)-phospho-L-histidine  (intracellular)
   Genes: agaF or VF_RS18455 or agaW or agaV
   KEGG R08366

24. Protein-N(pai)-phosphohistidine:D-Galactosamine N(pai)-phosphotransferase (MNXR60757_i), EC 2.7.1.69
   2 H(+) + D-galactosamine 6-phosphate + Protein histidine <=> Protein N(pi)-phospho-L-histidine + D-Chondrosamine  (intracellular)
   Genes: agaF
   KEGG R08367

25. N-acetyl-D-galactosamine 6-phosphate amidohydrolase (MNXR59797_i), EC 3.5.1.25
   H2O + N-acetyl-D-galactosamine 6-phosphate <=> acetate + D-galactosamine 6-phosphate  (intracellular)
   Genes: nagA or MetaCyc_GIWP_3757_MONOMER or MetaCyc_GIWP_700_MONOMER or MetaCyc_GIWP_856_MONOMER
   KEGG R05168

Genes: pgm, MetaCyc_GIWP_865_MONOMER, MetaCyc_GIWP_1114_MONOMER, MetaCyc_GIWP_2266_MONOMER, galU, MetaCyc_GIWP_348_MONOMER, VF_RS14980, pfkA, VF_RS18395, kbaZ, MetaCyc_GIWP_3747_MONOMER, MetaCyc_GIWP_3763_MONOMER, VF_RS15185, ebgA, galE, MetaCyc_GIWP_3094_MONOMER, MetaCyc_GIWP_200_MONOMER, VF_RS15220, MetaCyc_GIWP_3095_MONOMER, galK, agaF, VF_RS18455, agaW, agaV, nagA, MetaCyc_GIWP_3757_MONOMER, MetaCyc_GIWP_700_MONOMER, MetaCyc_GIWP_856_MONOMER, MetaCyc_GIWP_2648_MONOMER